Cysteine Metabolism in an organism or community that the file does not name
Subsystem of 1350_or_mb1_mdr_rdr_dp_mb2_lib_bz_fix (JorgeAEP/JorgeEspejel_MasterThesis), a genome-scale metabolic model of an organism or community that the file does not name. It holds 8 reactions and 12 genes.
The model file names no subsystems; reactions are grouped by the subsystem or pathway that their identifiers have in BiGG, VMH, KEGG or MetaCyc, so a group may be only a fragment of its pathway.

- 3-Sulfino-L-alanine + 2-Oxoglutarate <-> 3-Sulfinopyruvate + L-Glutamate in the cytosol. 3-sulfino-alanine transaminase (irreversible) (EC 2.6.1.1), no gene assigned.
- Cys Gly + H2O -> L-Cysteine + Glycine in the cytosol. Alanyl aminopeptidase (cys-gly) (EC 3.4.11.1, 3.4.11.2, 3.4.11.23, 3.4.13.-, 3.4.13.18), encoded by PHODBB_00407 or PHODBB_00612 or PHODBB_02186 or (PHODBB_00668 and PHODBB_01453 and PHODBB_02987).
- L-Cysteine + H2O -> Hydrogen sulfide + Ammonium + Pyruvate in the cytosol. Cysteine Desulfhydrase (EC 4.4.1.1, 4.4.1.28, 4.4.1.8), encoded by PHODBB_02303.
- O-Acetyl-L-serine + Hydrogen sulfide -> Acetate + L-Cysteine + H+ in the cytosol. Cysteine synthase (EC 2.5.1.47, 2.5.1.65), encoded by PHODBB_00108 or PHODBB_00876 or PHODBB_02555.
- 2-Oxoglutarate + L-Cysteine -> L-Glutamate + Mercaptopyruvate in the cytosol. Cysteine transaminase (EC 2.6.1.1, 2.6.1.3), encoded by PHODBB_03002.
- 3-Sulfino-L-alanine + 2-Oxoglutarate -> L-Glutamate + 3-Sulfinopyruvate in the cytosol. ASPA2, encoded by PHODBB_03002.
- H2O + Adenosine 3',5'-bisphosphate -> AMP + Phosphate in the cytosol. 3',5'-bisphosphate nucleotidase (EC 3.1.3.7, 3.1.3.97), no gene assigned.
- Acetyl-CoA + L-Serine <-> O-Acetyl-L-serine + CoA in the cytosol. Serine O-acetyltransferase (EC 2.3.1.30), encoded by PHODBB_00877.